Tyrosine, Tryptophan, and Phenylalanine Metabolism in Comamonas testosteroni TK102
Subsystem of EMBL GEMs Comamonas testosteroni TK102, a genome-scale metabolic model of Comamonas testosteroni TK102. It holds 20 reactions and 25 genes.
The model file names no subsystems; reactions are grouped by the subsystem or pathway that their identifiers have in BiGG, VMH, KEGG or MetaCyc, so a group may be only a fragment of its pathway.

1. 3-deoxy-D-arabino-heptulosonate 7-phosphate synthetase, EC 2.5.1.54
   D-Erythrose 4-phosphate + H2O + Phosphoenolpyruvate => 2-Dehydro-3-deoxy-D-arabino-heptonate 7-phosphate + Phosphate  (cytosol)
   Genes: WP_003051337.1

2. 3-dehydroquinate synthase, EC 4.2.3.4
   2-Dehydro-3-deoxy-D-arabino-heptonate 7-phosphate => 3-Dehydroquinate + Phosphate  (cytosol)
   Genes: WP_003059848.1 or WP_043370875.1

3. 3-dehydroquinate dehydratase, irreversible, EC 4.2.1.10
   3-Dehydroquinate => 3-Dehydroshikimate + H2O  (cytosol)
   Genes: WP_003053288.1

4. Shikimate dehydrogenase, EC 1.1.1.282
   3-Dehydroshikimate + H+ + Nicotinamide adenine dinucleotide phosphate - reduced <=> Nicotinamide adenine dinucleotide phosphate + Shikimate  (cytosol)
   Genes: WP_043375149.1

5. Shikimate kinase, EC 2.7.1.71
   ATP + Shikimate => ADP + H+ + Shikimate 5-phosphate  (cytosol)
   Genes: WP_003059848.1 or WP_043370873.1

6. 3-phosphoshikimate 1-carboxyvinyltransferase, EC 2.5.1.19
   Phosphoenolpyruvate + Shikimate 5-phosphate <=> 5-O-(1-Carboxyvinyl)-3-phosphoshikimate + Phosphate  (cytosol)
   Genes: WP_003057142.1 or WP_043371682.1

7. Chorismate synthase, EC 4.2.3.5
   5-O-(1-Carboxyvinyl)-3-phosphoshikimate => Chorismate + Phosphate  (cytosol)
   Genes: WP_019043197.1

8. Anthranilate synthase, EC 4.1.3.27
   Chorismate + L-Glutamine => Anthranilate + L-Glutamate + H+ + Pyruvate  (cytosol)
   Genes: WP_012840114.1 and WP_019043149.1

9. Anthranilate phosphoribosyltransferase, EC 2.4.2.18
   Anthranilate + 5-Phospho-alpha-D-ribose 1-diphosphate => Diphosphate + N-(5-Phospho-D-ribosyl)anthranilate  (cytosol)
   Genes: WP_043375532.1

10. Phosphoribosylanthranilate isomerase (irreversible), EC 5.3.1.24
   N-(5-Phospho-D-ribosyl)anthranilate => 1-(2-Carboxyphenylamino)-1-deoxy-D-ribulose 5-phosphate  (cytosol)
   Genes: WP_043371076.1

11. Indole-3-glycerol-phosphate synthase, EC 4.1.1.48
   1-(2-Carboxyphenylamino)-1-deoxy-D-ribulose 5-phosphate + H+ => C'-(3-Indolyl)-glycerol 3-phosphate + CO2 + H2O  (cytosol)
   Genes: WP_003050441.1

12. Tryptophan synthase (indoleglycerol phosphate), EC 4.2.1.20
   C'-(3-Indolyl)-glycerol 3-phosphate + L-Serine => Glyceraldehyde 3-phosphate + H2O + L-Tryptophan  (cytosol)
   Genes: WP_043370453.1 or (WP_003057943.1 and WP_043371074.1)

13. Tryptophan synthase (indoleglycerol phosphate), EC 4.2.1.20
   C'-(3-Indolyl)-glycerol 3-phosphate => Glyceraldehyde 3-phosphate + Indole  (cytosol)
   Genes: WP_003057943.1

14. Tryptophan synthase (indole), EC 4.2.1.20
   Indole + L-Serine => H2O + L-Tryptophan  (cytosol)
   Genes: WP_043371074.1

15. Phenylalanine transaminase, EC 2.6.1.9
   2-Oxoglutarate + L-Phenylalanine <=> L-Glutamate + Phenylpyruvate  (cytosol)
   Genes: WP_003054209.1 or WP_003059799.1 or WP_029158298.1 or WP_043370485.1 or WP_043370795.1 or WP_043373601.1 or WP_043376064.1

16. Tyrosine transaminase, EC 2.6.1.1, 2.6.1.5, 2.6.1.57
   2-Oxoglutarate + L-Tyrosine <=> 3-(4-Hydroxyphenyl)pyruvate + L-Glutamate  (cytosol)
   Genes: WP_003054209.1 or WP_029158298.1 or WP_043370485.1 or WP_043373601.1 or WP_043376064.1

17. Indolepyruvate ferredoxin oxidoreductase (phenylpyvurate)
   Coenzyme A + Phenylpyruvate + Ferredoxin (oxidized form 4:2) <=> CO2 + H+ + Phenylacetyl-CoA + Ferredoxin (reduced form 4:2)  (cytosol)

18. Chorismate mutase, EC 5.4.99.5
   Chorismate => Prephenate  (cytosol)
   Genes: WP_003057141.1

19. Prephenate dehydrogenase, EC 1.3.1.12
   Nicotinamide adenine dinucleotide + Prephenate => 3-(4-Hydroxyphenyl)pyruvate + CO2 + Nicotinamide adenine dinucleotide - reduced  (cytosol)
   Genes: WP_003057142.1

20. Prephenate dehydratase, EC 4.2.1.91
   H+ + Prephenate => CO2 + H2O + Phenylpyruvate  (cytosol)
   Genes: WP_003057141.1

Genes: WP_043375532.1, WP_012840114.1, WP_019043149.1, WP_003057141.1, WP_019043197.1, WP_003051337.1, WP_003059848.1, WP_043370875.1, WP_003053288.1, WP_003050441.1, WP_003054209.1, WP_003059799.1, WP_029158298.1, WP_043370485.1, WP_043370795.1, WP_043373601.1, WP_043376064.1, WP_003057142.1, WP_043371076.1, WP_043371682.1, WP_043375149.1, WP_043370873.1, WP_043370453.1, WP_003057943.1, WP_043371074.1